Sphingoglycolipid metabolism in Saccharomyces cerevisiae S288C
Subsystem of The Consensus Genome-Scale Metabolic Model of Yeast (hongzhonglu/digital_cell_course), a genome-scale metabolic model of Saccharomyces cerevisiae S288C. It holds 10 reactions and 3 genes.

- GDP-alpha-D-mannose + inositol-P-ceramide A (C24) -> GDP + H+ + mannosylinositol phosphorylceramide A (C24) in the Golgi. MIPC synthase (EC 2.-.-.-, 2.4.-.-), encoded by (CSG2 [YBR036C] and CSH1 [YBR161W]) or (CSG2 [YBR036C] and SUR1 [YPL057C]). PMID 12954640, 18296751. model.S(604,597) curated (PR #222)
- GDP-alpha-D-mannose + inositol-P-ceramide A (C26) -> GDP + H+ + mannosylinositol phosphorylceramide A (C26) in the Golgi. MIPC synthase (EC 2.-.-.-, 2.4.-.-), encoded by (CSG2 [YBR036C] and CSH1 [YBR161W]) or (CSG2 [YBR036C] and SUR1 [YPL057C]). PMID 12954640, 18296751. model.S(604,598) curated (PR #222)
- GDP-alpha-D-mannose + inositol-P-ceramide B' (C24) -> GDP + H+ + mannosylinositol phosphorylceramide B' (C24) in the Golgi. MIPC synthase (EC 2.-.-.-, 2.4.-.-), encoded by (CSG2 [YBR036C] and CSH1 [YBR161W]) or (CSG2 [YBR036C] and SUR1 [YPL057C]). PMID 12954640, 18296751. model.S(604,599) curated (PR #222)
- GDP-alpha-D-mannose + inositol-P-ceramide B' (C26) -> GDP + H+ + mannosylinositol phosphorylceramide B' (C26) in the Golgi. MIPC synthase (EC 2.-.-.-, 2.4.-.-), encoded by (CSG2 [YBR036C] and CSH1 [YBR161W]) or (CSG2 [YBR036C] and SUR1 [YPL057C]). PMID 12954640, 18296751. model.S(604,600) curated (PR #222)
- GDP-alpha-D-mannose + inositol-P-ceramide B (C24) -> GDP + H+ + mannosylinositol phosphorylceramide B (C24) in the Golgi. MIPC synthase (EC 2.-.-.-, 2.4.-.-), encoded by (CSG2 [YBR036C] and CSH1 [YBR161W]) or (CSG2 [YBR036C] and SUR1 [YPL057C]). PMID 12954640, 18296751. model.S(604,601) curated (PR #222)
- GDP-alpha-D-mannose + inositol-P-ceramide B (C26) -> GDP + H+ + mannosylinositol phosphorylceramide B (C26) in the Golgi. MIPC synthase (EC 2.-.-.-, 2.4.-.-), encoded by (CSG2 [YBR036C] and CSH1 [YBR161W]) or (CSG2 [YBR036C] and SUR1 [YPL057C]). PMID 12954640, 18296751. model.S(604,602) curated (PR #222)
- GDP-alpha-D-mannose + inositol-P-ceramide C (C24) -> GDP + H+ + mannosylinositol phosphorylceramide C (C24) in the Golgi. MIPC synthase (EC 2.-.-.-, 2.4.-.-), encoded by (CSG2 [YBR036C] and CSH1 [YBR161W]) or (CSG2 [YBR036C] and SUR1 [YPL057C]). PMID 12954640, 18296751. model.S(604,603) curated (PR #222)
- GDP-alpha-D-mannose + inositol-P-ceramide C (C26) -> GDP + H+ + mannosylinositol phosphorylceramide C (C26) in the Golgi. MIPC synthase (EC 2.-.-.-, 2.4.-.-), encoded by (CSG2 [YBR036C] and CSH1 [YBR161W]) or (CSG2 [YBR036C] and SUR1 [YPL057C]). PMID 12954640, 18296751. model.S(604,604) curated (PR #222)
- GDP-alpha-D-mannose + inositol-P-ceramide D (C24) -> GDP + H+ + mannosylinositol phosphorylceramide D (C24) in the Golgi. MIPC synthase (EC 2.-.-.-, 2.4.-.-), encoded by (CSG2 [YBR036C] and CSH1 [YBR161W]) or (CSG2 [YBR036C] and SUR1 [YPL057C]). PMID 12954640, 18296751. model.S(604,605) curated (PR #222)
- GDP-alpha-D-mannose + inositol-P-ceramide D (C26) -> GDP + H+ + mannosylinositol phosphorylceramide D (C26) in the Golgi. MIPC synthase (EC 2.-.-.-, 2.4.-.-), encoded by (CSG2 [YBR036C] and CSH1 [YBR161W]) or (CSG2 [YBR036C] and SUR1 [YPL057C]). PMID 12954640, 18296751. model.S(604,606) curated (PR #222)